One subsystem of AGORA2 Escherichia coli O111 H8 str CFSAN001632, a genome-scale metabolic model of Escherichia coli O111 H8 str CFSAN001632, version 2.01: 11 reactions and 12 genes.

reaction | equation | compartment | EC | gene rule | PMID
Acetyl Coenzyme A C-Acetyltransferase | 2 Acetyl-CoA <-> Acetoacetyl-CoA + Coenzyme A | cytosol | 2.3.1.9 | (CFSAN001632_RS24270 or CFSAN001632_RS02420) or (CFSAN001632_RS04530 or CFSAN001632_RS24270 or CFSAN001632_RS02420) | -
anthranilate synthase | chorismate + L-glutamine -> anthranilate + L-glutamate + proton + Pyruvate | cytosol | 4.1.3.27 | 1232154.3.2272_1.peg or 1232154.3.2273_2_5.peg | -
anthranilate phosphoribosyltransferase | anthranilate + 5-Phospho-alpha-D-ribose 1-diphosphate -> Diphosphate + N-(5-Phospho-D-ribosyl)anthranilate | cytosol | 2.4.2.18 | 1232154.3.2273_2_5.peg | -
phosphoribosylanthranilate isomerase | N-(5-Phospho-D-ribosyl)anthranilate <-> 1-(2-Carboxyphenylamino)-1-deoxy-D-ribulose 5-phosphate | cytosol | 5.3.1.24 | 1232154.3.2274_9_6.peg | -
indole-3-glycerol-phosphate synthase | 1-(2-Carboxyphenylamino)-1-deoxy-D-ribulose 5-phosphate + proton -> C-(3-Indolyl)-glycerol 3-phosphate + Carbon dioxide + Water | cytosol | 4.1.1.48 | 1232154.3.2274_9_6.peg | -
tryptophan synthase (indoleglycerol phosphate) | C-(3-Indolyl)-glycerol 3-phosphate + L-serine -> Glyceraldehyde 3-phosphate + Water + L-tryptophan | cytosol | 4.2.1.20 | 1232154.3.2275_11.peg or 1232154.3.2276_10.peg | -
(1S,2R)-1-C-(indol-3-yl)glycerol 3-phosphate | C-(3-Indolyl)-glycerol 3-phosphate <-> Glyceraldehyde 3-phosphate + Indole | cytosol | 4.2.1.20 | CFSAN001632_RS15055 and CFSAN001632_RS15060 | -
tryptophan synthase (indole) | Indole + L-serine -> Water + L-tryptophan | cytosol | 4.2.1.122, 4.2.1.20 | CFSAN001632_RS15055 and CFSAN001632_RS15060 | -
Tryptophan 2-monooxygenase | O2 + L-tryptophan -> Carbon dioxide + Water + Indole-3-acetamide | cytosol | 1.13.12.3 | - | -
Tryptophanase (L-tryptophan) irreversible | Water + L-tryptophan -> Indole + Ammonium + Pyruvate | cytosol | - | - | -
anthranilate synthase 2 | chorismate + Ammonium -> anthranilate + Water + proton + Pyruvate | cytosol | 4.1.3.27 | CFSAN001632_RS15070 and CFSAN001632_RS15075 | -

Subsystem: Tryptophan metabolism